One subsystem of Lactobacillus salivarius strain JCM 1044 (Tjmoutinho/Lactobacillus), a genome-scale metabolic model of Ligilactobacillus salivarius: 7 reactions and 4 genes.
The model file names no subsystems; reactions are grouped by the subsystem or pathway that their identifiers have in BiGG, VMH, KEGG or MetaCyc, so a group may be only a fragment of its pathway.

reaction | equation | compartment | EC | gene rule | PMID
N6-Acetyl-LL-2,6-diaminoheptanedioate amidohydrolase | H2O + N-acetyl-LL-2,6-diaminopimelate ⇌ Acetate + LL-2,6-Diaminopimelate | cytosol | 3.5.1.47 | 1624__SBML_DOT5SBML_DOT__peg_._1583 | -
LL-2,6-Diaminoheptanedioate 2-epimerase | LL-2,6-Diaminopimelate ⇌ meso-2,6-Diaminopimelate | cytosol | 5.1.1.7 | 1624__SBML_DOT5SBML_DOT__peg_._208 | -
meso-2,6-diaminoheptanedioate carboxy-lyase (L-lysine-forming) | H+ + meso-2,6-Diaminopimelate ⇌ CO2 + L-Lysine | cytosol | 4.1.1.20 | 1624__SBML_DOT5SBML_DOT__peg_._349 | -
UDP-N-acetylmuramoyl-L-alanyl-D-glutamate:(L)-meso-2,6-diaminoheptanedioate gamma-ligase (ADP-forming) | ATP + meso-2,6-Diaminopimelate + UDP-N-acetylmuramoyl-L-alanyl-D-glutamate → ADP + Phosphate + H+ + UDP-N-acetylmuramoyl-L-alanyl-D-gamma-glutamyl-meso-2-6-diaminopimelate | cytosol | 6.3.2.13 | - | -
UDP-N-acetylmuramoyl-L-alanyl-D-glutamyl-meso-2,6-diaminoheptanedioate:D-alanyl-D-alanine ligase(ADP-forming) | ATP + Ala-Ala + UDP-N-acetylmuramoyl-L-alanyl-D-gamma-glutamyl-meso-2-6-diaminopimelate → ADP + Phosphate + H+ + UDP-N-acetylmuramoyl-L-alanyl-D-glutamyl-6-carboxy-L-lysyl-D-alanyl- D-alanine | cytosol | 6.3.2.10, 6.3.2.15 | - | -
rxn03012 | L-2-Amino-6-oxopimelate → H2O + H+ + tetrahydrodipicolinate | cytosol | 3.5.99.- | - | -
Acetyl-CoA:L-2,3,4,5-tetrahydrodipicolinate N2-acetyltransferase | H2O + Acetyl-CoA + tetrahydrodipicolinate ⇌ CoA + L-2-Acetamido-6-oxopimelate | cytosol | 2.3.1.89 | 1624__SBML_DOT5SBML_DOT__peg_._1582 | -

Subsystem: Lysine biosynthesis